One subsystem of Sphingomonas_sp_MAG_02_testmultiplegenomes (TheMEMOLab/SalmonMicrobialGenomeAtlas_SMGA), a genome-scale metabolic model of an organism or community that the file does not name: 8 reactions and 13 genes.

1. benzoate 1,2-dioxygenase, EC 1.14.12.10
   benzoate + H+ + NADH + O2 -> cis-1,2-dihydroxycyclohexa-3,5-diene-1-carboxylate + NAD+  (cytosol)
   Genes: Sphingomonas_sp._MAG_02__testmultiplegenomes.RAST.CDS.495 or Sphingomonas_sp._MAG_02__testmultiplegenomes.RAST.CDS.494

2. 1,2-dihydrodihydroxybenzoate dehydrogenase, EC 1.3.1.25
   cis-1,2-dihydroxycyclohexa-3,5-diene-1-carboxylate + NAD+ -> Catechol + CO2 + H+ + NADH  (cytosol)
   Genes: Sphingomonas_sp._MAG_02__testmultiplegenomes.RAST.CDS.3709

3. catechol 1,2-dioxygenase, EC 1.13.11.1
   Catechol + O2 -> cis,cis-Muconate + H+  (cytosol)
   Genes: Sphingomonas_sp._MAG_02__testmultiplegenomes.RAST.CDS.493

4. muconate cycloisomerase, EC 5.5.1.1
   cis,cis-Muconate + H+ <-> mucolactone  (cytosol)
   Genes: Sphingomonas_sp._MAG_02__testmultiplegenomes.RAST.CDS.1552

5. Benzoate 1,2-dioxygenase, NADP
   benzoate + H+ + NADPH + O2 -> cis-1,2-dihydroxycyclohexa-3,5-diene-1-carboxylate + NADP+  (cytosol)
   Genes: Sphingomonas_sp._MAG_02__testmultiplegenomes.RAST.CDS.495 or Sphingomonas_sp._MAG_02__testmultiplegenomes.RAST.CDS.494

6. 3-oxoadipate enol-lactone hydrolase, EC 3.1.1.24
   5-Oxo-4,5-dihydrofuran-2-acetate + H2O -> 3-Oxoadipate + H+  (cytosol)
   Genes: Sphingomonas_sp._MAG_02__testmultiplegenomes.RAST.CDS.1743 or Sphingomonas_sp._MAG_02__testmultiplegenomes.RAST.CDS.3712

7. 3-oxoadipate CoA-transferase, EC 2.8.3.6
   3-Oxoadipate + Succinyl-CoA -> 3-Oxoadipyl-CoA + Succinate  (cytosol)
   Genes: (Sphingomonas_sp._MAG_02__testmultiplegenomes.RAST.CDS.3354 or Sphingomonas_sp._MAG_02__testmultiplegenomes.RAST.CDS.1382 or Sphingomonas_sp._MAG_02__testmultiplegenomes.RAST.CDS.3711) or (Sphingomonas_sp._MAG_02__testmultiplegenomes.RAST.CDS.3710 or Sphingomonas_sp._MAG_02__testmultiplegenomes.RAST.CDS.3357)

8. 3-oxoadipyl-CoA thiolase, EC 2.3.1.16, 2.3.1.174
   CoA + 3-Oxoadipyl-CoA -> Acetyl-CoA + Succinyl-CoA  (cytosol)
   Genes: Sphingomonas_sp._MAG_02__testmultiplegenomes.RAST.CDS.3713

Genes: Sphingomonas_sp._MAG_02__testmultiplegenomes.RAST.CDS.3354, Sphingomonas_sp._MAG_02__testmultiplegenomes.RAST.CDS.1382, Sphingomonas_sp._MAG_02__testmultiplegenomes.RAST.CDS.3711, Sphingomonas_sp._MAG_02__testmultiplegenomes.RAST.CDS.3710, Sphingomonas_sp._MAG_02__testmultiplegenomes.RAST.CDS.3357, Sphingomonas_sp._MAG_02__testmultiplegenomes.RAST.CDS.3713, Sphingomonas_sp._MAG_02__testmultiplegenomes.RAST.CDS.495, Sphingomonas_sp._MAG_02__testmultiplegenomes.RAST.CDS.494, Sphingomonas_sp._MAG_02__testmultiplegenomes.RAST.CDS.3709, Sphingomonas_sp._MAG_02__testmultiplegenomes.RAST.CDS.493, Sphingomonas_sp._MAG_02__testmultiplegenomes.RAST.CDS.1552, Sphingomonas_sp._MAG_02__testmultiplegenomes.RAST.CDS.1743, Sphingomonas_sp._MAG_02__testmultiplegenomes.RAST.CDS.3712

Subsystem: Benzoate degradation